One subsystem of Path2Models BMID000000141939, a genome-scale metabolic model of Actinosynnema mirum (strain ATCC 29888 / DSM 43827 / NBRC 14064 / IMRU 3971): 29 reactions and 44 genes.
The model assigns no subsystems; reactions are grouped by the KEGG pathway of their KEGG reaction, so a group may be only a fragment of its pathway. Arrows are two-way because the pipeline did not curate directions.

1. Acetyl-CoA:acetyl-CoA C-acetyltransferase, EC 2.3.1.16, 2.3.1.9
   CoA + acetoacetyl-CoA(4-) ⇌ 2 acetyl-CoA(4-)  (intracellular)
   Genes: Amir_0699 or Amir_4371 or Amir_5668 or Amir_6104 or Amir_6972

2. (S)-3-hydroxy-3-methylglutaryl-CoA acetoacetate-lyase (acetyl-CoA-forming), EC 4.1.3.4
   acetoacetate + acetyl-CoA(4-) ⇌ (3S)-3-hydroxy-3-methylglutaryl-CoA(5-)  (intracellular)
   Genes: Amir_6387

3. (S)-3-Hydroxy-3-methylglutaryl-CoA hydro-lyase (trans-3-methylglutaconyl-CoA-forming), EC 4.2.1.18
   H2O + 3-methylglutaconyl-CoA ⇌ (3S)-3-hydroxy-3-methylglutaryl-CoA(5-)  (intracellular)
   Genes: Amir_1224

4. acetyl-CoA:propanoyl-CoA 2-C-acetyltransferase, EC 2.3.1.16, 2.3.1.9
   CoA + 2-methylacetoacetyl-CoA(4-) ⇌ acetyl-CoA(4-) + propionyl-CoA(4-)  (intracellular)
   Genes: Amir_1544

5. Propanoyl-CoA:carbon-dioxide ligase (ADP-forming), EC 6.4.1.3
   H(+) + (S)-methylmalonyl-CoA(5-) + ADP + phosphate ⇌ ATP + bicarbonate + propionyl-CoA(4-)  (intracellular)
   Genes: Amir_6390

6. 3-Methylcrotonoyl-CoA:carbon-dioxide ligase (ADP-forming), EC 6.4.1.4
   H(+) + ADP + phosphate + 3-methylglutaconyl-CoA ⇌ ATP + 3-methylbut-2-enoyl-CoA + bicarbonate  (intracellular)
   Genes: Amir_6230

7. 3-Hydroxyisopentyl-CoA hydro-lyase, EC 4.2.1.17
   H2O + 3-methylbut-2-enoyl-CoA ⇌ 3-hydroxyisovaleryl-CoA  (intracellular)
   Genes: Amir_3165 or Amir_4372 or Amir_5669 or Amir_6065 or Amir_6226 or Amir_6663

8. 3-methylbutanoyl-CoA:(acceptor) 2,3-oxidoreductase, EC 1.3.8.4, 1.3.8.7, 1.3.99.10, 1.3.99.3
   H(+) + isovaleryl-CoA + FAD ⇌ H(+) + FADH2 + 3-methylbut-2-enoyl-CoA  (intracellular)
   Genes: Amir_1045 or Amir_1598 or Amir_3461 or Amir_5666

9. (S)-Methylmalonate semialdehyde:NAD+ oxidoreductase (CoA-propanoylating), EC 1.2.1.27
   CoA + NAD(+) + (S)-methylmalonate semialdehyde ⇌ NADH(2-) + CO(2) + propionyl-CoA(4-)  (intracellular)
   Genes: Amir_2105

10. R07603, EC 1.2.4.4
   2 H(+) + (S)-3-methyl-2-oxovalerate + Thiamine diphosphate ⇌ CO(2) + 2-Methyl-1-hydroxybutyl-TPP  (intracellular)
   Genes: Amir_1315 or Amir_1351 or Amir_6148 or Amir_6404

11. R07604, EC 1.2.4.4
   H(+) + [Dihydrolipoyllysine-residue (2-methylpropanoyl)transferase] S-(2-methylbutanoyl)dihydrolipoyllysine + Thiamine diphosphate ⇌ 2-Methyl-1-hydroxybutyl-TPP + Enzyme N6-(lipoyl)lysine  (intracellular)
   Genes: Amir_1315 or Amir_1351 or Amir_6148 or Amir_6404

12. enzyme N6-(dihydrolipoyl)lysine:NAD+ oxidoreductase, EC 1.8.1.4
   H(+) + NADH(2-) + Enzyme N6-(lipoyl)lysine ⇌ dihydrolipoylprotein + NAD(+)  (intracellular)
   Genes: Amir_1315 or Amir_1351 or Amir_6148 or Amir_6404 or Amir_1350 or Amir_6664 or Amir_6665 or Amir_1333 or Amir_5001 or Amir_5002 or Amir_5003 or Amir_6981 or Amir_6982 or Amir_6983

13. (S)-2-methylbutanoyl-CoA:enzyme N6-(dihydrolipoyl)lysine S-(2-methylbutanoyl)transferase, EC 2.3.1.168
   dihydrolipoylprotein + 2-methylbutanoyl-CoA ⇌ CoA + [Dihydrolipoyllysine-residue (2-methylpropanoyl)transferase] S-(2-methylbutanoyl)dihydrolipoyllysine  (intracellular)
   Genes: Amir_1315 or Amir_1351 or Amir_6148 or Amir_6404

14. 3-Hydroxy-2-methylpropanoate:NAD+ oxidoreductase, EC 1.1.1.31, 1.1.1.35
   3-hydroxy-2-isobutyrate + NAD(+) ⇌ H(+) + NADH(2-) + (S)-methylmalonate semialdehyde  (intracellular)
   Genes: Amir_4372 or Amir_5669

15. (S)-Methylmalonate semialdehyde:NAD+ oxidoreductase, EC 1.2.1.3
   H2O + NAD(+) + (S)-methylmalonate semialdehyde ⇌ 2 H(+) + NADH(2-) + methylmalonate(2-)  (intracellular)
   Genes: Amir_1089

16. (2S,3S)-3-hydroxy-2-methylbutanoyl-CoA:NAD+ oxidoreductase, EC 1.1.1.178, 1.1.1.35
   H(+) + NADH(2-) + 2-methylacetoacetyl-CoA(4-) ⇌ (2S,3S)-3-hydroxy-2-methylbutanoyl-CoA(4-) + NAD(+)  (intracellular)
   Genes: Amir_4372 or Amir_5669

17. (2S,3S)-3-Hydroxy-2-methylbutanoyl-CoA hydro-liase, EC 4.2.1.17
   H2O + 2-methylbut-2-enoyl-CoA ⇌ (2S,3S)-3-hydroxy-2-methylbutanoyl-CoA(4-)  (intracellular)
   Genes: Amir_3165 or Amir_4372 or Amir_5669 or Amir_6065 or Amir_6226 or Amir_6663

18. L-leucine:NAD+ oxidoreductase (deaminating), EC 1.4.1.9
   H(+) + NADH(2-) + NH4(+) + 4-methyl-2-oxopentanoate ⇌ L-leucine zwitterion + H2O + NAD(+)  (intracellular)
   Genes: Amir_1356 or Amir_4909

19. L-Leucine:2-oxoglutarate aminotransferase, EC 2.6.1.42, 2.6.1.6, 2.6.1.67
   4-methyl-2-oxopentanoate + L-glutamate ⇌ L-leucine zwitterion + 2-oxoglutarate  (intracellular)
   Genes: Amir_1356 or Amir_4909 or MetaCyc_GH7R_1393_MONOMER

20. L-Valine:2-oxoglutarate aminotransferase, EC 2.6.1.42, 2.6.1.6
   3-methyl-2-oxobutanoate + L-glutamate ⇌ L-valine zwitterion + 2-oxoglutarate  (intracellular)
   Genes: Amir_1356 or Amir_4909 or MetaCyc_GH7R_1393_MONOMER

21. L-Isoleucine:2-oxoglutarate aminotransferase, EC 2.6.1.42, 2.6.1.67
   2-oxoglutarate + L-isoleucine zwitterion ⇌ (S)-3-methyl-2-oxovalerate + L-glutamate  (intracellular)
   Genes: Amir_1356 or Amir_4909 or MetaCyc_GH7R_1393_MONOMER

22. L-Isoleucine:oxygen oxidoreductase (deaminating), EC 1.4.3.2
   H2O + L-isoleucine zwitterion + dioxygen ⇌ NH4(+) + hydrogen peroxide + (S)-3-methyl-2-oxovalerate  (intracellular)
   Genes: Amir_1356 or Amir_4909

23. L-Valine:NAD+ oxidoreductase(deaminating), EC 1.4.1.23, 1.4.1.9
   H(+) + NADH(2-) + NH4(+) + 3-methyl-2-oxobutanoate ⇌ L-valine zwitterion + H2O + NAD(+)  (intracellular)
   Genes: Amir_1356 or Amir_4909

24. L-3-amino-isobutanoate:2-oxoglutarate aminotransferase, EC 2.6.1.22
   2-oxoglutarate + (S)-3-aminoisobutyric acid zwitterion ⇌ L-glutamate + (S)-methylmalonate semialdehyde  (intracellular)
   Genes: MetaCyc_GH7R_3123_MONOMER

25. (R)-Methylmalonyl-CoA CoA-carbonylmutase, EC 5.4.99.2
   succinyl-CoA(5-) ⇌ (R)-methylmalonyl-CoA(5-)  (intracellular)
   Genes: Amir_2277 or Amir_6418 or Amir_6419

26. Methylmalonyl-CoA epimerase, EC 5.1.99.1
   (R)-methylmalonyl-CoA(5-) ⇌ (S)-methylmalonyl-CoA(5-)  (intracellular)
   Genes: Amir_6105

27. (S)-3-Hydroxyisobutyryl-CoA hydro-lyase, EC 4.2.1.17
   H2O + methacrylyl-CoA ⇌ (S)-3-hydroxyisobutyryl-CoA  (intracellular)
   Genes: Amir_3165 or Amir_4372 or Amir_5669 or Amir_6065 or Amir_6226 or Amir_6663

28. 2-methylpropanoyl-CoA:(acceptor) 2,3-oxidoreductase, EC 1.3.8.1, 1.3.8.7, 1.3.99.-, 1.3.99.12
   AH2 + methacrylyl-CoA ⇌ isobutyryl-CoA + an oxidized electron acceptor  (intracellular)
   Genes: Amir_1045 or Amir_1598 or Amir_3461 or Amir_5666

29. (S)-2-methylbutanoyl-CoA:acceptor 2,3-oxidoreductase, EC 1.3.8.1, 1.3.8.7, 1.3.99.12, 1.3.99.2, 1.3.99.3
   AH2 + 2-methylbut-2-enoyl-CoA ⇌ 2-methylbutanoyl-CoA + an oxidized electron acceptor  (intracellular)
   Genes: Amir_1045 or Amir_1598 or Amir_3461 or Amir_5666

Subsystem: Valine, leucine and isoleucine degradation